# Leucine Biosynthesis (SMP0394342)

Organism: Alistipes putredinis DSM 17216
Category: Metabolite Pathway / Metabolic
Propagated by homology from SMP0000831

## Summary
Leucine biosynthesis involves a five-step conversion process starting with the valine precursor 2-keto-isovalerate interacting with acetyl-CoA and water through a 2-isopropylmalate synthase resulting in Coenzyme A, hydrogen Ion and 2-isopropylmalic acid. The latter compound reacts with isopropylmalate isomerase which dehydrates the compound resulting in a Isopropylmaleate. This compound reacts with water through a isopropylmalate isomerase resulting in 3-isopropylmalate. This compound interacts with a NAD-driven D-malate / 3-isopropylmalate dehydrogenase results in 2-isopropyl-3-oxosuccinate. This compound interacts spontaneously with hydrogen resulting in the release of carbon dioxide and ketoleucine. Ketoleucine interacts in a reversible reaction with L-glutamic acid through a branched-chain amino-acid aminotransferase resulting in Oxoglutaric acid and L-leucine. L-leucine can then be exported outside the cytoplasm through a transporter: L-amino acid efflux transporter. In the final step, ketoleucine can be catalyzed to form L-leucine by branched-chain amino-acid aminotransferase (IlvE) and tyrosine aminotransferase (TryB). L-Glutamic acid can also be transformed into oxoglutaric acid by these two enzymes. Tyrosine aminotransferase can be suppressed by lecuine, and inhibited by 2-keto-isovarlerate and its end product, tyrosine. 2-ketoisocaproate can not be introduced if 2-keto-isovarlerate inhibit TyrB and IlvE is absent.